Metabolic pathways - Caulobacter sp. K31 (part 2 of 8)
KEGG pathway cak01100
Organism: Caulobacter sp. K31 (Prokaryotes > Bacteria > Alphaproteobacteria > Caulobacter)
Genes are placed on KEGG's reference pathway by orthology. The organism may not use every step.

Lysine biosynthesis, succinyl-DAP pathway, aspartate => lysine (module M00016, complete in this genome)
Step 4: (2S,4S)-4-Hydroxy-2,3,4,5-tetrahydrodipicolinate <=> 2,3,4,5-Tetrahydrodipicolinate. 2,3,4,5-Tetrahydrodipicolinate + NAD+ + H2O <=> (2S,4S)-4-Hydroxy-2,3,4,5-tetrahydrodipicolinate + NADH + H+ (R04198, EC 1.17.1.8). Catalysed by 4-hydroxy-tetrahydrodipicolinate reductase: Caul_4967. Alternatively: 2,3,4,5-Tetrahydrodipicolinate + NADP+ + H2O <=> (2S,4S)-4-Hydroxy-2,3,4,5-tetrahydrodipicolinate + NADPH + H+ (R04199, EC 1.17.1.8). Catalysed by 4-hydroxy-tetrahydrodipicolinate reductase: Caul_4967.
Step 5: 2,3,4,5-Tetrahydrodipicolinate <=> N-Succinyl-2-L-amino-6-oxoheptanedioate. Succinyl-CoA + 2,3,4,5-Tetrahydrodipicolinate + H2O <=> CoA + N-Succinyl-2-L-amino-6-oxoheptanedioate (R04365, EC 2.3.1.117). Catalysed by 2,3,4,5-tetrahydropyridine-2,6-dicarboxylate N-succinyltransferase: Caul_4560.
Step 6: N-Succinyl-2-L-amino-6-oxoheptanedioate <=> N-Succinyl-LL-2,6-diaminoheptanedioate. N-Succinyl-LL-2,6-diaminoheptanedioate + 2-Oxoglutarate <=> N-Succinyl-2-L-amino-6-oxoheptanedioate + L-Glutamate (R04475, EC 2.6.1.17). Catalysed by acetylornithine/N-succinyldiaminopimelate aminotransferase: Caul_1231; N-succinyldiaminopimelate aminotransferase: Caul_0857.
Step 7: N-Succinyl-LL-2,6-diaminoheptanedioate <=> LL-2,6-Diaminoheptanedioate. N-Succinyl-LL-2,6-diaminoheptanedioate + H2O <=> Succinate + LL-2,6-Diaminoheptanedioate (R02734, EC 3.5.1.18). Catalysed by succinyl-diaminopimelate desuccinylase: Caul_4562.
Step 8: LL-2,6-Diaminoheptanedioate <=> meso-2,6-Diaminoheptanedioate (R02735, EC 5.1.1.7). Catalysed by diaminopimelate epimerase: Caul_4868.
Step 9: meso-2,6-Diaminoheptanedioate <=> L-Lysine. meso-2,6-Diaminoheptanedioate <=> L-Lysine + CO2 (R00451, EC 4.1.1.20). Catalysed by diaminopimelate decarboxylase: Caul_3213.

Leucine degradation, leucine => acetoacetate + acetyl-CoA (module M00036, complete in this genome)
Step 1: L-Leucine <=> 4-Methyl-2-oxopentanoate. L-Leucine + 2-Oxoglutarate <=> 4-Methyl-2-oxopentanoate + L-Glutamate (R01090, EC 2.6.1.42). Catalysed by branched-chain amino acid aminotransferase: Caul_4084, Caul_4200.
Step 2: 4-Methyl-2-oxopentanoate + Enzyme N6-(lipoyl)lysine => [Dihydrolipoyllysine-residue (2-methylpropanoyl)transferase] S-(3-methylbutanoyl)dihydrolipoyllysine. 4-Methyl-2-oxopentanoate + Thiamin diphosphate <=> 3-Methyl-1-hydroxybutyl-ThPP + CO2 (R07601, EC 1.2.4.4). Catalysed by 2-oxoisovalerate dehydrogenase E1 component subunit alpha: Caul_1870; 2-oxoisovalerate dehydrogenase E1 component subunit beta: Caul_1871; 2-oxoisovalerate dehydrogenase E1 component: Caul_0582, Caul_0587. Then: 3-Methyl-1-hydroxybutyl-ThPP + Enzyme N6-(lipoyl)lysine <=> [Dihydrolipoyllysine-residue (2-methylpropanoyl)transferase] S-(3-methylbutanoyl)dihydrolipoyllysine + Thiamin diphosphate (R07602, EC 1.2.4.4). Catalysed by 2-oxoisovalerate dehydrogenase E1 component subunit alpha: Caul_1870; 2-oxoisovalerate dehydrogenase E1 component subunit beta: Caul_1871; 2-oxoisovalerate dehydrogenase E1 component: Caul_0582, Caul_0587.
Step 3: [Dihydrolipoyllysine-residue (2-methylpropanoyl)transferase] S-(3-methylbutanoyl)dihydrolipoyllysine <=> 3-Methylbutanoyl-CoA + Enzyme N6-(dihydrolipoyl)lysine. 3-Methylbutanoyl-CoA + Enzyme N6-(dihydrolipoyl)lysine <=> CoA + [Dihydrolipoyllysine-residue (2-methylpropanoyl)transferase] S-(3-methylbutanoyl)dihydrolipoyllysine (R04097, EC 2.3.1.168). Catalysed by 2-oxoisovalerate dehydrogenase E2 component (dihydrolipoyl transacylase): Caul_1872.
Step 4: Enzyme N6-(dihydrolipoyl)lysine <=> Enzyme N6-(lipoyl)lysine. Reaction R07618 (Caul_0235, Caul_1873, Caul_2755), as in step 6 of module M00009.
Step 5: From the product of step 3: 3-Methylbutanoyl-CoA <=> 3-Methylcrotonyl-CoA. 3-Methylbutanoyl-CoA + FAD <=> 3-Methylcrotonyl-CoA + FADH2 (R04095, EC 1.3.8.4, 1.3.8.7). Catalysed by acyl-CoA dehydrogenase: Caul_0446, Caul_1886, Caul_1894, Caul_3576, Caul_3873, Caul_4071, Caul_4745; isovaleryl-CoA dehydrogenase: Caul_1874, Caul_3157.
Step 6: 3-Methylcrotonyl-CoA <=> 3-Methylglutaconyl-CoA. ATP + 3-Methylcrotonyl-CoA + HCO3- <=> ADP + Orthophosphate + 3-Methylglutaconyl-CoA (R04138, EC 6.4.1.4). Catalysed by 3-methylcrotonyl-CoA carboxylase alpha subunit: Caul_1876, Caul_3151; 3-methylcrotonyl-CoA carboxylase beta subunit: Caul_1875, Caul_3154.
Step 7: 3-Methylglutaconyl-CoA <=> (S)-3-Hydroxy-3-methylglutaryl-CoA. (S)-3-Hydroxy-3-methylglutaryl-CoA <=> 3-Methylglutaconyl-CoA + H2O (R02085, EC 4.2.1.18). Catalysed by methylglutaconyl-CoA hydratase: Caul_3153.
Step 8: (S)-3-Hydroxy-3-methylglutaryl-CoA <=> Acetoacetate. (S)-3-Hydroxy-3-methylglutaryl-CoA <=> Acetyl-CoA + Acetoacetate (R01360, EC 4.1.3.4). Catalysed by hydroxymethylglutaryl-CoA lyase: Caul_4523.

Deoxyribonucleotide biosynthesis, ADP/GDP/CDP/UDP => dATP/dGTP/dCTP/dUTP (module M00053, complete in this genome)
Step 1: ADP <=> dADP. dADP + Thioredoxin disulfide + H2O <=> Thioredoxin + ADP (R02017, EC 1.17.4.1). Catalysed by ribonucleoside-diphosphate reductase alpha chain: Caul_2560, Caul_3858, Caul_4661; ribonucleoside-diphosphate reductase beta chain: Caul_4709.
Step 2: dADP <=> dATP. ATP + dADP <=> ADP + dATP (R01137, EC 2.7.4.6). Catalysed by nucleoside-diphosphate kinase: Caul_2538.
Step 3: New starting compound: GDP <=> dGDP. dGDP + Thioredoxin disulfide + H2O <=> GDP + Thioredoxin (R02019, EC 1.17.4.1). Catalysed by ribonucleoside-diphosphate reductase alpha chain: Caul_2560, Caul_3858, Caul_4661; ribonucleoside-diphosphate reductase beta chain: Caul_4709.
Step 4: dGDP <=> dGTP. ATP + dGDP <=> ADP + dGTP (R01857, EC 2.7.4.6). Catalysed by nucleoside-diphosphate kinase: Caul_2538.
Step 5: New starting compound: CDP <=> dCDP. dCDP + Thioredoxin disulfide + H2O <=> Thioredoxin + CDP (R02024, EC 1.17.4.1). Catalysed by ribonucleoside-diphosphate reductase alpha chain: Caul_2560, Caul_3858, Caul_4661; ribonucleoside-diphosphate reductase beta chain: Caul_4709.
Step 6: dCDP <=> dCTP. ATP + dCDP <=> ADP + dCTP (R02326, EC 2.7.4.6). Catalysed by nucleoside-diphosphate kinase: Caul_2538.
Step 7: New starting compound: UDP <=> dUDP. dUDP + Thioredoxin disulfide + H2O <=> Thioredoxin + UDP (R02018, EC 1.17.4.1). Catalysed by ribonucleoside-diphosphate reductase alpha chain: Caul_2560, Caul_3858, Caul_4661; ribonucleoside-diphosphate reductase beta chain: Caul_4709.
Step 8: dUDP <=> dUTP. ATP + dUDP <=> ADP + dUTP (R02331, EC 2.7.4.6). Catalysed by nucleoside-diphosphate kinase: Caul_2538.

PreQ1 biosynthesis, GTP => 7-Aminomethyl-7-deazaguanine (module M00988, complete in this genome)
Step 1: GTP <=> Formamidopyrimidine nucleoside triphosphate. Reaction R00428 (Caul_4064, Caul_4530), as in step 1 of module M00126.
Step 2: Formamidopyrimidine nucleoside triphosphate <=> 2,5-Diaminopyrimidine nucleoside triphosphate. Reaction R05046 (Caul_4064, Caul_4530), as in step 2 of module M00126.
Step 3: 2,5-Diaminopyrimidine nucleoside triphosphate <=> 2,5-Diamino-6-(5'-triphosphoryl-3',4'-trihydroxy-2'-oxopentyl)-amino-4-oxopyrimidine. Reaction R05048 (Caul_4064, Caul_4530), as in step 3 of module M00126.
Step 4: 2,5-Diamino-6-(5'-triphosphoryl-3',4'-trihydroxy-2'-oxopentyl)-amino-4-oxopyrimidine <=> 7,8-Dihydroneopterin 3'-triphosphate. Reaction R04639 (Caul_4064, Caul_4530), as in step 4 of module M00126.
Step 5: 7,8-Dihydroneopterin 3'-triphosphate <=> 6-Carboxy-5,6,7,8-tetrahydropterin. 7,8-Dihydroneopterin 3'-triphosphate + H2O <=> 6-Carboxy-5,6,7,8-tetrahydropterin + Acetaldehyde + Triphosphate (R09959, EC 4.1.2.50). Catalysed by 6-pyruvoyltetrahydropterin/6-carboxytetrahydropterin synthase: Caul_1083.
Step 6: 6-Carboxy-5,6,7,8-tetrahydropterin <=> 7-Carboxy-7-carbaguanine. 6-Carboxy-5,6,7,8-tetrahydropterin <=> 7-Carboxy-7-carbaguanine + Ammonia (R10002, EC 4.3.99.3). Catalysed by 7-carboxy-7-deazaguanine synthase: Caul_1082.
Step 7: 7-Carboxy-7-carbaguanine <=> 7-Cyano-7-carbaguanine. 2 ATP + Ammonia + 7-Carboxy-7-carbaguanine <=> 2 AMP + 2 Diphosphate + 7-Cyano-7-carbaguanine (R09978, EC 6.3.4.20). Catalysed by 7-cyano-7-deazaguanine synthase: Caul_1081.
Step 8: 7-Cyano-7-carbaguanine <=> 7-Aminomethyl-7-carbaguanine. 7-Aminomethyl-7-carbaguanine + 2 NADP+ <=> 7-Cyano-7-carbaguanine + 2 NADPH + 2 H+ (R07605, EC 1.7.1.13). Catalysed by 7-cyano-7-deazaguanine reductase: Caul_3756.

Shikimate pathway, phosphoenolpyruvate + erythrose-4P => chorismate (module M00022, complete in this genome)
Step 1: Phosphoenolpyruvate + D-Erythrose 4-phosphate <=> 2-Dehydro-3-deoxy-D-arabino-heptonate 7-phosphate. Phosphoenolpyruvate + D-Erythrose 4-phosphate + H2O <=> 2-Dehydro-3-deoxy-D-arabino-heptonate 7-phosphate + Orthophosphate (R01826, EC 2.5.1.54). Catalysed by 3-deoxy-7-phosphoheptulonate synthase: Caul_0311, Caul_3542.
Step 2: 2-Dehydro-3-deoxy-D-arabino-heptonate 7-phosphate <=> 3-Dehydroquinate. 2-Dehydro-3-deoxy-D-arabino-heptonate 7-phosphate <=> 3-Dehydroquinate + Orthophosphate (R03083, EC 4.2.3.4). Catalysed by 3-dehydroquinate synthase: Caul_0721.
Step 3: 3-Dehydroquinate <=> 3-Dehydroshikimate. 3-Dehydroquinate <=> 3-Dehydroshikimate + H2O (R03084, EC 4.2.1.10). Catalysed by 3-dehydroquinate dehydratase II: Caul_2566.
Step 4: 3-Dehydroshikimate <=> Shikimate. Shikimate + NADP+ <=> 3-Dehydroshikimate + NADPH + H+ (R02413, EC 1.1.1.25). Catalysed by shikimate dehydrogenase: Caul_5013.
Step 5: Shikimate <=> Shikimate 3-phosphate. ATP + Shikimate <=> ADP + Shikimate 3-phosphate (R02412, EC 2.7.1.71). Catalysed by shikimate kinase: Caul_0722.
Step 6: Shikimate 3-phosphate <=> 5-O-(1-Carboxyvinyl)-3-phosphoshikimate. Phosphoenolpyruvate + Shikimate 3-phosphate <=> Orthophosphate + 5-O-(1-Carboxyvinyl)-3-phosphoshikimate (R03460, EC 2.5.1.19). Catalysed by 3-phosphoshikimate 1-carboxyvinyltransferase: Caul_0101.
Step 7: 5-O-(1-Carboxyvinyl)-3-phosphoshikimate <=> Chorismate. 5-O-(1-Carboxyvinyl)-3-phosphoshikimate <=> Chorismate + Orthophosphate (R01714, EC 4.2.3.5). Catalysed by chorismate synthase: Caul_3961.

NAD biosynthesis, aspartate => quinolinate => NAD (module M00115, complete in this genome)
Step 1: L-Aspartate <=> Iminoaspartate. L-Aspartate + Oxygen <=> Iminoaspartate + Hydrogen peroxide (R00481, EC 1.4.3.16). Catalysed by L-aspartate oxidase: Caul_4309. Alternatively: L-Aspartate + NAD+ <=> Iminoaspartate + NADH + H+ (R07410, EC 1.4.1.21). Catalysed by aspartate dehydrogenase: Caul_5291. Alternatively: L-Aspartate + NADP+ <=> Iminoaspartate + NADPH + H+ (R07407, EC 1.4.1.21). Catalysed by aspartate dehydrogenase: Caul_5291.
Step 2: Iminoaspartate <=> Quinolinate. Quinolinate + 2 H2O + Orthophosphate <=> Iminoaspartate + Glycerone phosphate (R04292, EC 2.5.1.72). Catalysed by quinolinate synthase: Caul_4308.
Step 3: Quinolinate <=> Nicotinate D-ribonucleotide. Nicotinate D-ribonucleotide + Diphosphate + CO2 <=> Quinolinate + 5-Phospho-alpha-D-ribose 1-diphosphate (R03348, EC 2.4.2.19). Catalysed by nicotinate-nucleotide pyrophosphorylase (carboxylating): Caul_4311.
Step 4: Nicotinate D-ribonucleotide <=> Deamino-NAD+. ATP + Nicotinate D-ribonucleotide <=> Diphosphate + Deamino-NAD+ (R03005, EC 2.7.7.18). Catalysed by nicotinate-nucleotide adenylyltransferase: Caul_4718.
Step 5: Deamino-NAD+ <=> NAD+. ATP + Deamino-NAD+ + L-Glutamine + H2O <=> AMP + Diphosphate + NAD+ + L-Glutamate (R00257, EC 6.3.5.1). Catalysed by NAD+ synthase (glutamine-hydrolysing): Caul_4914.

UDP-MurNAc biosynthesis, Fru-6P => UDP-MurNAc (module M00995, complete in this genome)
Step 1: D-Fructose 6-phosphate <=> D-Glucosamine 6-phosphate. L-Glutamine + D-Fructose 6-phosphate <=> L-Glutamate + D-Glucosamine 6-phosphate (R00768, EC 2.6.1.16). Catalysed by glutamine---fructose-6-phosphate transaminase (isomerizing): Caul_0290, Caul_4598.
Step 2: D-Glucosamine 6-phosphate <=> alpha-D-Glucosamine 1-phosphate. alpha-D-Glucosamine 1-phosphate <=> D-Glucosamine 6-phosphate (R02060, EC 5.4.2.10). Catalysed by phosphoglucosamine mutase: Caul_4597.
Step 3: alpha-D-Glucosamine 1-phosphate <=> N-Acetyl-alpha-D-glucosamine 1-phosphate. Acetyl-CoA + alpha-D-Glucosamine 1-phosphate <=> CoA + N-Acetyl-alpha-D-glucosamine 1-phosphate (R05332, EC 2.3.1.157). Catalysed by bifunctional UDP-N-acetylglucosamine pyrophosphorylase / glucosamine-1-phosphate N-acetyltransferase: Caul_3546.
Step 4: N-Acetyl-alpha-D-glucosamine 1-phosphate <=> UDP-N-acetyl-alpha-D-glucosamine. UTP + N-Acetyl-alpha-D-glucosamine 1-phosphate <=> Diphosphate + UDP-N-acetyl-alpha-D-glucosamine (R00416, EC 2.7.7.23). Catalysed by bifunctional UDP-N-acetylglucosamine pyrophosphorylase / glucosamine-1-phosphate N-acetyltransferase: Caul_3546.
Step 5: UDP-N-acetyl-alpha-D-glucosamine <=> UDP-N-acetyl-3-(1-carboxyvinyl)-D-glucosamine. Phosphoenolpyruvate + UDP-N-acetyl-alpha-D-glucosamine <=> UDP-N-acetyl-3-(1-carboxyvinyl)-D-glucosamine + Orthophosphate (R00660, EC 2.5.1.7). Catalysed by UDP-N-acetylglucosamine 1-carboxyvinyltransferase: Caul_3602.
Step 6: UDP-N-acetyl-3-(1-carboxyvinyl)-D-glucosamine <=> UDP-N-acetylmuramate. UDP-N-acetylmuramate + NAD+ <=> UDP-N-acetyl-3-(1-carboxyvinyl)-D-glucosamine + NADH + H+ (R03191, EC 1.3.1.98). Catalysed by UDP-N-acetylmuramate dehydrogenase: Caul_3662. Alternatively: UDP-N-acetylmuramate + NADP+ <=> UDP-N-acetyl-3-(1-carboxyvinyl)-D-glucosamine + NADPH + H+ (R03192, EC 1.3.1.98). Catalysed by UDP-N-acetylmuramate dehydrogenase: Caul_3662.

Tryptophan biosynthesis, chorismate => tryptophan (module M00023, complete in this genome)
Step 1: Chorismate <=> Anthranilate. Chorismate + Ammonia <=> Anthranilate + Pyruvate + H2O (R00985, EC 4.1.3.27). Catalysed by anthranilate synthase component I: Caul_2771; anthranilate synthase component II: Caul_2776. Alternatively: Chorismate + L-Glutamine <=> Anthranilate + Pyruvate + L-Glutamate (R00986, EC 4.1.3.27). Catalysed by anthranilate synthase component I: Caul_2771; anthranilate synthase component II: Caul_2776.
Step 2: Anthranilate <=> N-(5-Phospho-D-ribosyl)anthranilate. N-(5-Phospho-D-ribosyl)anthranilate + Diphosphate <=> Anthranilate + 5-Phospho-alpha-D-ribose 1-diphosphate (R01073, EC 2.4.2.18). Catalysed by anthranilate phosphoribosyltransferase: Caul_2777.
Step 3: N-(5-Phospho-D-ribosyl)anthranilate <=> 1-(2-Carboxyphenylamino)-1-deoxy-D-ribulose 5-phosphate (R03509, EC 5.3.1.24). Catalysed by phosphoribosylanthranilate isomerase: Caul_4975.
Step 4: 1-(2-Carboxyphenylamino)-1-deoxy-D-ribulose 5-phosphate <=> Indoleglycerol phosphate. 1-(2-Carboxyphenylamino)-1-deoxy-D-ribulose 5-phosphate <=> Indoleglycerol phosphate + CO2 + H2O (R03508, EC 4.1.1.48). Catalysed by indole-3-glycerol phosphate synthase: Caul_2778.
Step 5: Indoleglycerol phosphate <=> L-Tryptophan. L-Serine + Indoleglycerol phosphate <=> L-Tryptophan + D-Glyceraldehyde 3-phosphate + H2O (R02722, EC 4.2.1.20). Catalysed by tryptophan synthase alpha chain: Caul_4977; tryptophan synthase beta chain: Caul_4976.

Ornithine biosynthesis, glutamate => ornithine (module M00028, complete in this genome)
Step 1: L-Glutamate <=> N-Acetyl-L-glutamate. Acetyl-CoA + L-Glutamate <=> CoA + N-Acetyl-L-glutamate (R00259, EC 2.3.1.1). Catalysed by glutamate N-acetyltransferase / amino-acid N-acetyltransferase: Caul_0924; N-acetylglutamate synthase: Caul_3208.
Step 2: N-Acetyl-L-glutamate <=> N-Acetyl-L-glutamate 5-phosphate. ATP + N-Acetyl-L-glutamate <=> ADP + N-Acetyl-L-glutamate 5-phosphate (R02649, EC 2.7.2.8). Catalysed by acetylglutamate kinase: Caul_4558.
Step 3: N-Acetyl-L-glutamate 5-phosphate <=> N-Acetyl-L-glutamate 5-semialdehyde. N-Acetyl-L-glutamate 5-semialdehyde + Orthophosphate + NADP+ <=> N-Acetyl-L-glutamate 5-phosphate + NADPH + H+ (R03443, EC 1.2.1.38). Catalysed by N-acetyl-gamma-glutamyl-phosphate reductase: Caul_3024.
Step 4: N-Acetyl-L-glutamate 5-semialdehyde <=> N-Acetylornithine. N-Acetylornithine + 2-Oxoglutarate <=> N-Acetyl-L-glutamate 5-semialdehyde + L-Glutamate (R02283, EC 2.6.1.11). Catalysed by acetylornithine/N-succinyldiaminopimelate aminotransferase: Caul_1231.
Step 5: N-Acetylornithine <=> L-Ornithine. N-Acetylornithine + H2O <=> Acetate + L-Ornithine (R00669, EC 3.5.1.16). Catalysed by acetylornithine deacetylase: Caul_4939. Alternatively: N-Acetylornithine + L-Glutamate <=> L-Ornithine + N-Acetyl-L-glutamate (R02282, EC 2.3.1.35). Catalysed by glutamate N-acetyltransferase / amino-acid N-acetyltransferase: Caul_0924.

Glycolysis, core module involving three-carbon compounds (module M00002, complete in this genome)
Step 1: Glycerone phosphate <=> D-Glyceraldehyde 3-phosphate. D-Glyceraldehyde 3-phosphate <=> Glycerone phosphate (R01015, EC 5.3.1.1). Catalysed by triosephosphate isomerase (TIM): Caul_2769.
Step 2: D-Glyceraldehyde 3-phosphate <=> 3-Phospho-D-glyceroyl phosphate. D-Glyceraldehyde 3-phosphate + Orthophosphate + NAD+ <=> 3-Phospho-D-glyceroyl phosphate + NADH + H+ (R01061, EC 1.2.1.12). Catalysed by glyceraldehyde 3-phosphate dehydrogenase (phosphorylating): Caul_0767.
Step 3: 3-Phospho-D-glyceroyl phosphate <=> 3-Phospho-D-glycerate. ATP + 3-Phospho-D-glycerate <=> ADP + 3-Phospho-D-glyceroyl phosphate (R01512, EC 2.7.2.3). Catalysed by phosphoglycerate kinase: Caul_0766.
Step 4: 3-Phospho-D-glycerate <=> 2-Phospho-D-glycerate. 2-Phospho-D-glycerate <=> 3-Phospho-D-glycerate (R01518, EC 5.4.2.11). Catalysed by 2,3-bisphosphoglycerate-dependent phosphoglycerate mutase: Caul_1210.
Step 5: 2-Phospho-D-glycerate <=> Phosphoenolpyruvate. 2-Phospho-D-glycerate <=> Phosphoenolpyruvate + H2O (R00658, EC 4.2.1.11). Catalysed by enolase 1/2/3: Caul_2762.
Step 6: Phosphoenolpyruvate <=> Pyruvate. ATP + Pyruvate <=> ADP + Phosphoenolpyruvate (R00200, EC 2.7.1.40). Catalysed by pyruvate kinase: Caul_1443.

Threonine biosynthesis, aspartate => homoserine => threonine (module M00018, complete in this genome)
Step 1: L-Aspartate <=> 4-Phospho-L-aspartate. Reaction R00480 (Caul_0950), as in step 1 of module M00016.
Step 2: 4-Phospho-L-aspartate <=> L-Aspartate 4-semialdehyde. Reaction R02291 (Caul_4072, Caul_4618), as in step 2 of module M00016.
Step 3: L-Aspartate 4-semialdehyde <=> L-Homoserine. L-Homoserine + NAD+ <=> L-Aspartate 4-semialdehyde + NADH + H+ (R01773, EC 1.1.1.3). Catalysed by homoserine dehydrogenase: Caul_3015. Alternatively: L-Homoserine + NADP+ <=> L-Aspartate 4-semialdehyde + NADPH + H+ (R01775, EC 1.1.1.3). Catalysed by homoserine dehydrogenase: Caul_3015.
Step 4: L-Homoserine <=> O-Phospho-L-homoserine. ATP + L-Homoserine <=> ADP + O-Phospho-L-homoserine (R01771, EC 2.7.1.39). Catalysed by homoserine kinase type II: Caul_4394.
Step 5: O-Phospho-L-homoserine <=> L-Threonine. O-Phospho-L-homoserine + H2O <=> L-Threonine + Orthophosphate (R01466, EC 4.2.3.1). Catalysed by threonine synthase: Caul_4498.

Lycopene biosynthesis, geranylgeranyl-PP => lycopene (module M00097, complete in this genome)
Step 1: Geranylgeranyl diphosphate <=> Prephytoene diphosphate. 2 Geranylgeranyl diphosphate <=> Diphosphate + Prephytoene diphosphate (R02065, EC 2.5.1.32). Catalysed by 15-cis-phytoene synthase: Caul_1711, Caul_3104.
Step 2: Prephytoene diphosphate <=> 15-cis-Phytoene. Prephytoene diphosphate <=> Diphosphate + 15-cis-Phytoene (R04218, EC 2.5.1.32). Catalysed by 15-cis-phytoene synthase: Caul_1711, Caul_3104.
Step 3: 15-cis-Phytoene <=> 15,9'-dicis-Phytofluene. Reaction R09653. No gene is listed for this step.
Step 4: 15,9'-dicis-Phytofluene <=> 9,15,9'-tricis-zeta-Carotene. Reaction R09654. No gene is listed for this step.
Step 5: 9,15,9'-tricis-zeta-Carotene <=> 9,9'-dicis-zeta-Carotene. Reaction R09655. No gene is listed for this step.
Step 6: 9,9'-dicis-zeta-Carotene <=> 7,9,9'-tricis-Neurosporene. Reaction R09656. No gene is listed for this step.
Step 7: 7,9,9'-tricis-Neurosporene <=> 7,9,7',9'-tetracis-Lycopene. Reaction R09658. No gene is listed for this step.
Step 8: 7,9,7',9'-tetracis-Lycopene <=> Lycopene. Reaction R07512. No gene is listed for this step.
Step 9: From the product of step 2: 15-cis-Phytoene <=> all-trans-Phytofluene. 15-cis-Phytoene + Acceptor <=> all-trans-Phytofluene + Reduced acceptor (R09692, EC 1.3.99.28, 1.3.99.29, 1.3.99.31). Catalysed by phytoene desaturase: Caul_1712.
Step 10: all-trans-Phytofluene <=> all-trans-zeta-Carotene. all-trans-Phytofluene + Acceptor <=> all-trans-zeta-Carotene + Reduced acceptor (R04787, EC 1.3.99.28, 1.3.99.29, 1.3.99.31). Catalysed by phytoene desaturase: Caul_1712.
Step 11: all-trans-zeta-Carotene <=> all-trans-Neurosporene. all-trans-zeta-Carotene + Reduced acceptor + Oxygen <=> all-trans-Neurosporene + 2 H2O + Acceptor (R04798, EC 1.3.99.26, 1.3.99.28, 1.3.99.31). Catalysed by phytoene desaturase: Caul_1712.
Step 12: all-trans-Neurosporene <=> Lycopene. all-trans-Neurosporene + Reduced acceptor + Oxygen <=> Lycopene + Acceptor + 2 H2O (R04800, EC 1.3.99.26, 1.3.99.31). Catalysed by phytoene desaturase: Caul_1712.

Pyrimidine deoxyribonucleotide biosynthesis, UDP => dTTP (module M00938, complete in this genome)
Step 1: UDP <=> dUDP. Reaction R02018 (Caul_2560, Caul_3858, Caul_4661, Caul_4709), as in step 7 of module M00053.
Step 2: dUDP <=> dUTP. Reaction R02331 (Caul_2538), as in step 8 of module M00053.
Step 3: dUTP <=> dUMP. dUTP + H2O <=> dUMP + Diphosphate (R02100, EC 3.6.1.23). Catalysed by dUTP diphosphatase: Caul_5069.
Step 4: dUMP <=> dTMP. dUMP + 5,10-Methylenetetrahydrofolate <=> Dihydrofolate + dTMP (R02101, EC 2.1.1.45). Catalysed by thymidylate synthase: Caul_2001, Caul_3385.
Step 5: dTMP <=> dTDP. ATP + dTMP <=> ADP + dTDP (R02094, EC 2.7.4.9). Catalysed by dTMP kinase: Caul_2699.
Step 6: dTDP <=> dTTP. ATP + dTDP <=> ADP + dTTP (R02093, EC 2.7.4.6). Catalysed by nucleoside-diphosphate kinase: Caul_2538.

Adenine ribonucleotide degradation, AMP => Urate (module M00958, complete in this genome)
Step 1: AMP <=> IMP. Reaction R00181. No gene is listed for this step.
Step 2: IMP <=> Inosine. IMP + H2O <=> Inosine + Orthophosphate (R01126, EC 3.1.3.5). Catalysed by 5'/3'-nucleotidase: Caul_3114.
Step 3: From the substrate of step 1: AMP <=> Adenosine. AMP + H2O <=> Adenosine + Orthophosphate (R00183, EC 3.1.3.5). Catalysed by 5'/3'-nucleotidase: Caul_3114.
Step 4: Adenosine <=> Inosine. Adenosine + H2O <=> Inosine + Ammonia (R01560, EC 3.5.4.4). Catalysed by adenosine deaminase: Caul_4066; purine-nucleoside/S-methyl-5'-thioadenosine phosphorylase / adenosine deaminase: Caul_0672.
Step 5: Inosine <=> Hypoxanthine. Inosine + Orthophosphate <=> Hypoxanthine + alpha-D-Ribose 1-phosphate (R01863, EC 2.4.2.1). Catalysed by purine-nucleoside/S-methyl-5'-thioadenosine phosphorylase / adenosine deaminase: Caul_0672.
Step 6: Hypoxanthine <=> Xanthine. Hypoxanthine + NAD+ + H2O <=> Xanthine + NADH + H+ (R01768, EC 1.17.1.4). Catalysed by xanthine dehydrogenase small subunit: Caul_3720; xanthine dehydrogenase large subunit: Caul_3719.
Step 7: Xanthine <=> Urate. Xanthine + NAD+ + H2O <=> Urate + NADH + H+ (R02103, EC 1.17.1.4). Catalysed by xanthine dehydrogenase small subunit: Caul_3720; xanthine dehydrogenase large subunit: Caul_3719.

Guanine ribonucleotide biosynthesis, IMP => GDP,GTP (module M00050, complete in this genome)
Step 1: IMP <=> Xanthosine 5'-phosphate. IMP + NAD+ + H2O <=> Xanthosine 5'-phosphate + NADH + H+ (R01130, EC 1.1.1.205). Catalysed by IMP dehydrogenase: Caul_2213.
Step 2: Xanthosine 5'-phosphate <=> GMP. ATP + Xanthosine 5'-phosphate + Ammonia <=> AMP + Diphosphate + GMP (R01230, EC 6.3.5.2). Catalysed by GMP synthase (glutamine-hydrolysing): Caul_2216. Alternatively: ATP + Xanthosine 5'-phosphate + L-Glutamine + H2O <=> AMP + Diphosphate + GMP + L-Glutamate (R01231, EC 6.3.5.2). Catalysed by GMP synthase (glutamine-hydrolysing): Caul_2216.
Step 3: GMP <=> GDP. ATP + GMP <=> ADP + GDP (R00332, EC 2.7.4.8). Catalysed by guanylate kinase: Caul_2523.
Step 4: GDP <=> GTP. ATP + GDP <=> ADP + GTP (R00330, EC 2.7.4.6). Catalysed by nucleoside-diphosphate kinase: Caul_2538.

Pyrimidine ribonucleotide biosynthesis, UMP => UDP/UTP,CDP/CTP (module M00052, complete in this genome)
Step 1: UMP <=> UDP. ATP + UMP <=> ADP + UDP (R00158, EC 2.7.4.22). Catalysed by uridylate kinase: Caul_2803.
Step 2: UDP <=> UTP. ATP + UDP <=> ADP + UTP (R00156, EC 2.7.4.6). Catalysed by nucleoside-diphosphate kinase: Caul_2538.
Step 3: UTP <=> CTP. ATP + UTP + Ammonia <=> ADP + Orthophosphate + CTP (R00571, EC 6.3.4.2). Catalysed by CTP synthase: Caul_2765. Alternatively: ATP + UTP + L-Glutamine + H2O <=> ADP + Orthophosphate + CTP + L-Glutamate (R00573, EC 6.3.4.2). Catalysed by CTP synthase: Caul_2765.
Step 4: CTP <=> CDP. ATP + CDP <=> ADP + CTP (R00570, EC 2.7.4.6). Catalysed by nucleoside-diphosphate kinase: Caul_2538.

Glucuronate degradation, glucuronate => pyruvate + glyceraldehyde-3P (module M00061, complete in this genome)
Step 1: D-Glucuronate <=> D-Fructuronate (R01482, EC 5.3.1.12). Catalysed by glucuronate isomerase: Caul_1756.
Step 2: D-Fructuronate <=> D-Mannonate. D-Mannonate + NAD+ <=> D-Fructuronate + NADH + H+ (R02454, EC 1.1.1.57). Catalysed by fructuronate reductase: Caul_1753.
Step 3: D-Mannonate <=> 2-Dehydro-3-deoxy-D-gluconate. D-Mannonate <=> 2-Dehydro-3-deoxy-D-gluconate + H2O (R05606, EC 4.2.1.8). Catalysed by mannonate dehydratase: Caul_1427, Caul_1835.
Step 4: 2-Dehydro-3-deoxy-D-gluconate <=> 2-Dehydro-3-deoxy-6-phospho-D-gluconate. ATP + 2-Dehydro-3-deoxy-D-gluconate <=> ADP + 2-Dehydro-3-deoxy-6-phospho-D-gluconate (R01541, EC 2.7.1.45). Catalysed by 2-dehydro-3-deoxygluconokinase: Caul_1761.
Step 5: 2-Dehydro-3-deoxy-6-phospho-D-gluconate <=> Pyruvate + D-Glyceraldehyde 3-phosphate. 2-Dehydro-3-deoxy-6-phospho-D-gluconate <=> D-Glyceraldehyde 3-phosphate + Pyruvate (R05605, EC 4.1.2.14). Catalysed by 2-dehydro-3-deoxyphosphogluconate aldolase / (4S)-4-hydroxy-2-oxoglutarate aldolase: Caul_1760.

Histidine degradation, histidine => N-formiminoglutamate => glutamate (module M00045, complete in this genome)
Step 1: L-Histidine <=> Urocanate. L-Histidine <=> Urocanate + Ammonia (R01168, EC 4.3.1.3). Catalysed by histidine ammonia-lyase: Caul_1297.
Step 2: Urocanate <=> 4-Imidazolone-5-propanoate. 4-Imidazolone-5-propanoate <=> Urocanate + H2O (R02914, EC 4.2.1.49). Catalysed by urocanate hydratase: Caul_1295.
Step 3: 4-Imidazolone-5-propanoate <=> N-Formimino-L-glutamate. 4-Imidazolone-5-propanoate + H2O <=> N-Formimino-L-glutamate (R02288, EC 3.5.2.7). Catalysed by imidazolonepropionase: Caul_1298.
Step 4: N-Formimino-L-glutamate <=> N-Formyl-L-glutamate. N-Formimino-L-glutamate + H2O <=> N-Formyl-L-glutamate + Ammonia (R02286, EC 3.5.3.13). Catalysed by formimidoylglutamate deiminase: Caul_1299.
Step 5: N-Formyl-L-glutamate <=> L-Glutamate. N-Formyl-L-glutamate + H2O <=> Formate + L-Glutamate (R00525, EC 3.5.1.68). Catalysed by N-formylglutamate deformylase: Caul_1296.

Pantothenate biosynthesis, valine/L-aspartate => pantothenate (module M00119, complete in this genome)
Step 1: L-Valine <=> 3-Methyl-2-oxobutanoic acid. Reaction R01214 (Caul_4084, Caul_4200), as in step 5 of module M00019.
Step 2: 3-Methyl-2-oxobutanoic acid <=> 2-Dehydropantoate. 5,10-Methylenetetrahydrofolate + 3-Methyl-2-oxobutanoic acid + H2O <=> Tetrahydrofolate + 2-Dehydropantoate (R01226, EC 2.1.2.11). Catalysed by 3-methyl-2-oxobutanoate hydroxymethyltransferase: Caul_2495.
Step 3: 2-Dehydropantoate <=> (R)-Pantoate. (R)-Pantoate + NADP+ <=> 2-Dehydropantoate + NADPH + H+ (R02472, EC 1.1.1.169). Catalysed by 2-dehydropantoate 2-reductase: Caul_4708.
Step 4: New starting compound: L-Aspartate <=> beta-Alanine. L-Aspartate <=> beta-Alanine + CO2 (R00489, EC 4.1.1.11). Catalysed by aspartate 1-decarboxylase: Caul_3536.
Step 5: (R)-Pantoate + beta-Alanine <=> Pantothenate. ATP + (R)-Pantoate + beta-Alanine <=> AMP + Diphosphate + Pantothenate (R02473, EC 6.3.2.1). Catalysed by pantoate--beta-alanine ligase: Caul_3149.

Pentose phosphate pathway, non-oxidative phase, fructose-6P => ribose-5P (module M00007, complete in this genome)
Step 1: D-Fructose 6-phosphate + D-Glyceraldehyde 3-phosphate <=> D-Erythrose 4-phosphate + D-Xylulose 5-phosphate (R01067, EC 2.2.1.1). Catalysed by transketolase: Caul_4915.
Step 2: D-Erythrose 4-phosphate + D-Fructose 6-phosphate <=> Sedoheptulose 7-phosphate + D-Glyceraldehyde 3-phosphate. Sedoheptulose 7-phosphate + D-Glyceraldehyde 3-phosphate <=> D-Erythrose 4-phosphate + D-Fructose 6-phosphate (R08575, EC 2.2.1.2). Catalysed by transaldolase: Caul_4909.
Step 3: Sedoheptulose 7-phosphate + D-Glyceraldehyde 3-phosphate <=> D-Ribose 5-phosphate + D-Xylulose 5-phosphate (R01641, EC 2.2.1.1). Catalysed by transketolase: Caul_4915.
Step 4: D-Xylulose 5-phosphate <=> D-Ribulose 5-phosphate. D-Ribulose 5-phosphate <=> D-Xylulose 5-phosphate (R01529, EC 5.1.3.1). Catalysed by ribulose-phosphate 3-epimerase: Caul_4780.
Step 5: D-Ribulose 5-phosphate <=> D-Ribose 5-phosphate. D-Ribose 5-phosphate <=> D-Ribulose 5-phosphate (R01056, EC 5.3.1.6). Catalysed by ribose 5-phosphate isomerase A: Caul_3545; ribose 5-phosphate isomerase B: Caul_5073.

Coenzyme A biosynthesis, pantothenate => CoA (module M00120, complete in this genome)
Step 1: Pantothenate <=> D-4'-Phosphopantothenate. ATP + Pantothenate <=> ADP + D-4'-Phosphopantothenate (R03018, EC 2.7.1.33). Catalysed by type III pantothenate kinase: Caul_2817.
Step 2: D-4'-Phosphopantothenate <=> (R)-4'-Phosphopantothenoyl-L-cysteine. CTP + D-4'-Phosphopantothenate + L-Cysteine <=> CMP + Diphosphate + (R)-4'-Phosphopantothenoyl-L-cysteine (R04231, EC 6.3.2.5). Catalysed by phosphopantothenoylcysteine decarboxylase / phosphopantothenate---cysteine ligase: Caul_5070.
Step 3: (R)-4'-Phosphopantothenoyl-L-cysteine <=> Pantetheine 4'-phosphate. (R)-4'-Phosphopantothenoyl-L-cysteine <=> Pantetheine 4'-phosphate + CO2 (R03269, EC 4.1.1.36). Catalysed by phosphopantothenoylcysteine decarboxylase / phosphopantothenate---cysteine ligase: Caul_5070.
Step 4: Pantetheine 4'-phosphate <=> Dephospho-CoA. ATP + Pantetheine 4'-phosphate <=> Diphosphate + Dephospho-CoA (R03035, EC 2.7.7.3). Catalysed by pantetheine-phosphate adenylyltransferase: Caul_2870.
Step 5: Dephospho-CoA <=> CoA. ATP + Dephospho-CoA <=> ADP + CoA (R00130, EC 2.7.1.24). Catalysed by dephospho-CoA kinase: Caul_5012.

Biotin biosynthesis, pimeloyl-ACP/CoA => biotin (module M00123, complete in this genome)
Step 1: Pimeloyl-[acyl-carrier protein] <=> 8-Amino-7-oxononanoate. Pimeloyl-[acyl-carrier protein] + L-Alanine <=> 8-Amino-7-oxononanoate + Acyl-carrier protein + CO2 (R10124, EC 2.3.1.47). Catalysed by 8-amino-7-oxononanoate synthase: Caul_1685, Caul_2875, Caul_5431.
Step 2: New starting compound: Pimeloyl-CoA <=> 8-Amino-7-oxononanoate. Pimeloyl-CoA + L-Alanine <=> 8-Amino-7-oxononanoate + CoA + CO2 (R03210, EC 2.3.1.47). Catalysed by 8-amino-7-oxononanoate synthase: Caul_1685, Caul_2875, Caul_5431.
Step 3: 8-Amino-7-oxononanoate <=> 7,8-Diaminononanoate. S-Adenosyl-L-methionine + 8-Amino-7-oxononanoate <=> S-Adenosyl-4-methylthio-2-oxobutanoate + 7,8-Diaminononanoate (R03231, EC 2.6.1.62). Catalysed by adenosylmethionine---8-amino-7-oxononanoate aminotransferase: Caul_2874.
Step 4: 7,8-Diaminononanoate <=> Dethiobiotin. ATP + 7,8-Diaminononanoate + CO2 <=> ADP + Orthophosphate + Dethiobiotin (R03182, EC 6.3.3.3). Catalysed by dethiobiotin synthetase: Caul_2876.
Step 5: Dethiobiotin <=> Biotin. Dethiobiotin + Sulfur donor + 2 S-Adenosyl-L-methionine + 2 e- + 2 H+ <=> Biotin + 2 L-Methionine + 2 5'-Deoxyadenosine (R01078, EC 2.8.1.6). Catalysed by biotin synthase: Caul_4625.

Molybdenum cofactor biosynthesis, GTP => molybdenum cofactor (module M00880, complete in this genome)
Step 1: GTP <=> (8S)-3',8-Cyclo-7,8-dihydroguanosine 5'-triphosphate. GTP + S-Adenosyl-L-methionine + Reduced acceptor <=> (8S)-3',8-Cyclo-7,8-dihydroguanosine 5'-triphosphate + 5'-Deoxyadenosine + L-Methionine + Acceptor (R09394, EC 4.1.99.22). Catalysed by GTP 3',8-cyclase: Caul_0056, Caul_3860.
Step 2: (8S)-3',8-Cyclo-7,8-dihydroguanosine 5'-triphosphate <=> Precursor Z. (8S)-3',8-Cyclo-7,8-dihydroguanosine 5'-triphosphate + H2O <=> Precursor Z + Diphosphate (R11372, EC 4.6.1.17). Catalysed by cyclic pyranopterin monophosphate synthase: Caul_0060.
Step 3: Precursor Z <=> Molybdopterin. Precursor Z + 2 Thiocarboxy-[sulfur-carrier protein] <=> Molybdopterin + 2 Sulfur-carrier protein (R09395, EC 2.8.1.12). Catalysed by molybdopterin synthase catalytic subunit: Caul_0058.
Step 4: Molybdopterin <=> Adenylated molybdopterin. ATP + Molybdopterin <=> Diphosphate + Adenylated molybdopterin (R09726, EC 2.7.7.75). Catalysed by molybdopterin adenylyltransferase: Caul_0059, Caul_3855.
Step 5: Adenylated molybdopterin <=> Molybdoenzyme molybdenum cofactor. Adenylated molybdopterin + Molybdate <=> Molybdoenzyme molybdenum cofactor + AMP + H2O (R09735, EC 2.10.1.1). Catalysed by molybdopterin molybdotransferase: Caul_3856, Caul_4455.

Methionine degradation (module M00035, complete in this genome)
Step 1: L-Methionine <=> S-Adenosyl-L-methionine. Orthophosphate + Diphosphate + S-Adenosyl-L-methionine <=> ATP + L-Methionine + H2O (R00177, EC 2.5.1.6). Catalysed by S-adenosylmethionine synthetase: Caul_0027.
Step 2: S-Adenosyl-L-methionine <=> S-Adenosyl-L-homocysteine. S-Adenosyl-L-methionine + DNA cytosine <=> S-Adenosyl-L-homocysteine + 5-Methylcytosine in DNA (R04858, EC 2.1.1.37). Catalysed by DNA (cytosine-5)-methyltransferase 1: Caul_0394, Caul_0598, Caul_2261, Caul_4756.
Step 3: S-Adenosyl-L-homocysteine <=> L-Homocysteine. S-Adenosyl-L-homocysteine + H2O <=> Adenosine + L-Homocysteine (R00192, EC 3.13.2.1). Catalysed by adenosylhomocysteinase: Caul_4623.
Step 4: L-Serine + L-Homocysteine <=> L-Cystathionine. L-Serine + L-Homocysteine <=> L-Cystathionine + H2O (R01290, EC 4.2.1.22). Catalysed by cystathionine beta-synthase: Caul_4907.

Adenine ribonucleotide biosynthesis, IMP => ADP,ATP (module M00049, complete in this genome)
Step 1: IMP <=> N6-(1,2-Dicarboxyethyl)-AMP. GTP + IMP + L-Aspartate <=> GDP + Orthophosphate + N6-(1,2-Dicarboxyethyl)-AMP (R01135, EC 6.3.4.4). Catalysed by adenylosuccinate synthase: Caul_0658.
Step 2: N6-(1,2-Dicarboxyethyl)-AMP <=> AMP. N6-(1,2-Dicarboxyethyl)-AMP <=> Fumarate + AMP (R01083, EC 4.3.2.2). Catalysed by adenylosuccinate lyase: Caul_3439.
Step 3: AMP <=> ADP. ATP + AMP <=> 2 ADP (R00127, EC 2.7.4.3). Catalysed by adenylate kinase: Caul_1162, Caul_1635.
Step 4: ADP <=> ATP. ATP + NDP <=> ADP + Nucleoside triphosphate (R00331, EC 2.7.4.6). Catalysed by nucleoside-diphosphate kinase: Caul_2538.
